output (mishakula-group/BioEMMA_article): NAD de novo biosynthesis IV (anaerobic)
Organism: an organism or community that the file does not name
5 reactions and 5 genes.

1. ATP:nicotinamide-nucleotide adenylyltransferase (rxn00105_c0), EC 2.7.7.1
   ATP + Nicotinamide ribonucleotide <-> PPi + NAD  (cytosol)
   Genes: BJKHBEAE_02297 or BJKHBEAE_03140

2. glycerone phosphate:iminosuccinate alkyltransferase (cyclizing) (rxn02988_c0), EC 2.5.1.72
   Iminoaspartate + Glycerone-phosphate -> 2 H2O + Phosphate + Quinolinate  (cytosol)
   Genes: BJKHBEAE_00653

3. Nicotinate-nucleotide:pyrophosphate phosphoribosyltransferase (carboxylating) (rxn02402_c0), EC 2.4.2.19
   H+ + PRPP + Quinolinate -> PPi + CO2 + Nicotinate ribonucleotide  (cytosol)
   Genes: BJKHBEAE_01600

4. ATP:nicotinamide-nucleotide adenylyltransferase (rxn02155_c0), EC 2.7.7.1
   ATP + Nicotinate ribonucleotide <-> PPi + Deamido-NAD  (cytosol)
   Genes: BJKHBEAE_02297 or BJKHBEAE_03140

5. deamido-NAD+:ammonia ligase (AMP-forming) (rxn00138_c0), EC 6.3.1.5
   NH3 + ATP + Deamido-NAD -> PPi + 2 H+ + NAD + AMP  (cytosol)
   Genes: BJKHBEAE_00248

Genes: BJKHBEAE_02297, BJKHBEAE_03140, BJKHBEAE_00248, BJKHBEAE_01600, BJKHBEAE_00653